Phenylobacterium-zucineum (paromita98/RECONSTRUCTION-OF-GENOME-SCALE-METABOLIC-MODEL): dTDP-L-daunosamine biosynthesis
Organism: Phenylobacterium zucineum
3 reactions and 2 genes.

1. dTTP:alpha-D-glucose-1-phosphate thymidylyltransferase (rxn01675_c0), EC 2.7.7.24
   Glucose-1-phosphate + TTP <=> PPi + dTDPglucose  (cytosol)
   Genes: NC_011144_1_3745952_3746815

2. dTDPglucose 4,6-hydro-lyase (rxn01997_c0), EC 4.2.1.46
   dTDPglucose => H2O + dTDP-4-oxo-6-deoxy-D-glucose  (cytosol)
   Genes: NC_011144_1_3743992_3745023

3. dTDP-4-dehydro-6-deoxy-D-glucose 3,5-epimerase (rxn02000_c0), EC 5.1.3.13
   dTDP-4-oxo-6-deoxy-D-glucose <=> dTDP-4-oxo-L-rhamnose  (cytosol)